Fructose and mannose metabolism - Pseudomonas sp. TCU-HL1
KEGG pathway pset00051
Organism: Pseudomonas sp. TCU-HL1 (Prokaryotes > Bacteria > other Gammaproteobacteria > Pseudomonas)
Derived from the reference map by orthology, which does not show that the pathway is active here.
Class: Metabolism > Carbohydrate metabolism

## GDP-Man biosynthesis, Fru-6P => GDP-Man (module M01000, complete in this genome)
Step 1: D-Fructose 6-phosphate <=> D-Mannose 6-phosphate. D-Mannose 6-phosphate <=> D-Fructose 6-phosphate (R00772, EC 5.3.1.8). Catalysed by mannose-1-phosphate guanylyltransferase / mannose-6-phosphate isomerase: THL1_1257, THL1_3796.
Step 2: D-Mannose 6-phosphate <=> D-Mannose 1-phosphate (R01818, EC 5.4.2.8). Catalysed by phosphomannomutase / phosphoglucomutase: THL1_5616.
Step 3: D-Mannose 1-phosphate => GDP-mannose. GTP + D-Mannose 1-phosphate <=> Diphosphate + GDP-mannose (R00885, EC 2.7.7.13). Catalysed by mannose-1-phosphate guanylyltransferase / mannose-6-phosphate isomerase: THL1_1257, THL1_3796.

## Further reactions
D-Fructose 1,6-bisphosphate => D-Fructose 6-phosphate. D-Fructose 1,6-bisphosphate + H2O <=> D-Fructose 6-phosphate + Orthophosphate (R00762, EC 3.1.3.11). Catalysed by fructose-1,6-bisphosphatase I: THL1_5358.
D-Fructose 1,6-bisphosphate <=> D-Glyceraldehyde 3-phosphate. D-Fructose 1,6-bisphosphate <=> Glycerone phosphate + D-Glyceraldehyde 3-phosphate (R01068, EC 4.1.2.13). Catalysed by fructose-bisphosphate aldolase, class II: THL1_325.
D-Glyceraldehyde 3-phosphate <=> Glycerone phosphate (R01015, EC 5.3.1.1). Catalysed by triosephosphate isomerase (TIM): THL1_4923.
D-Fructose 1-phosphate <=> Glycerone phosphate + D-Glyceraldehyde (R02568, EC 4.1.2.13). Catalysed by fructose-bisphosphate aldolase, class II: THL1_325.
D-Fructose 1-phosphate => D-Fructose 1,6-bisphosphate. ATP + D-Fructose 1-phosphate <=> ADP + D-Fructose 1,6-bisphosphate (R13203, EC 2.7.1.56). Catalysed by 1-phosphofructokinase: THL1_1670.
D-Fructose => D-Fructose 1-phosphate. Protein N(pi)-phospho-L-histidine + D-Fructose <=> Protein histidine + D-Fructose 1-phosphate (R03232, EC 2.7.1.202). Catalysed by fructose PTS system EIIBC or EIIC component: THL1_1671.
GDP-mannose => GDP-D-mannuronate. GDP-mannose + H2O + 2 NAD+ <=> GDP-D-mannuronate + 2 NADH + 2 H+ (R00880, EC 1.1.1.132). Catalysed by GDP-mannose 6-dehydrogenase: THL1_1268, THL1_3804.
GDP-D-mannuronate => (beta-D-Mannuronate)n. GDP-D-mannuronate + (beta-D-Mannuronate)n <=> (beta-D-Mannuronate)n + GDP (R08692, EC 2.4.1.33). Catalysed by mannuronan synthase: THL1_1267, THL1_3803; mannuronan synthase: THL1_1266, THL1_3802.
(beta-D-Mannuronate)n <=> (Alginate)n (R08693, EC 5.1.3.37). Catalysed by mannuronan 5-epimerase: THL1_1263, THL1_3799.
(Alginate)n <=> Oligouronide with 4-deoxy-alpha-L-erythro-hex-4-enopyranuronosyl group (R03706, EC 4.2.2.3). Catalysed by poly(beta-D-mannuronate) lyase: THL1_1261, THL1_3797.
2,4-Diketo-3-deoxy-L-fuconate => (S)-Lactate. 2,4-Diketo-3-deoxy-L-fuconate + H2O <=> (S)-Lactate + Pyruvate (R10691, EC 3.7.1.26). Catalysed by 2,4-didehydro-3-deoxy-L-rhamnonate hydrolase: THL1_2647.

## Compounds on the reference map, across all species
D-Fructose 6-phosphate; D-Fructose; GDP-mannose; Glycerone phosphate; D-Glyceraldehyde 3-phosphate; D-Mannose; (S)-Lactate; L-Sorbose; alpha-D-Glucose; D-Mannose 6-phosphate; GDP-L-fucose; D-Fructose 1,6-bisphosphate; Mannitol; (S)-Lactaldehyde; Mannan; L-Rhamnose; D-Glyceraldehyde; D-Mannose 1-phosphate; D-Mannitol 1-phosphate; beta-D-Fructose 2,6-bisphosphate; D-Sorbitol; L-Rhamnulose; GDP-D-mannuronate; L-Fucose; D-Fructose 1-phosphate; Sorbitol 6-phosphate; L-Fuculose 1-phosphate; L-Rhamnulose 1-phosphate; GDP-4-dehydro-6-deoxy-D-mannose; Fructan; D-Allose; L-Fuconate; L-Fuculose; (Alginate)n; L-Rhamnonate; L-Rhamnofuranose; 1,4-beta-D-Mannan; Sorbose 1-phosphate; D-Allose 6-phosphate; GDP-6-deoxy-D-talose; L-Fucose 1-phosphate; L-Rhamnono-1,4-lactone; GDP-6-deoxy-D-mannose; beta-D-Fructose 2-phosphate; 2-Dehydro-3-deoxy-L-fuconate; 2-Dehydro-3-deoxy-L-rhamnonate; (beta-D-Mannuronate)n; Oligouronide with 4-deoxy-alpha-L-erythro-hex-4-enopyranuronosyl group; ADP-mannose; 2-(alpha-D-Mannosyl)-3-phosphoglycerate; 2-O-(alpha-D-Mannosyl)-D-glycerate; L-Fucono-1,5-lactone; D-Allulose 6-phosphate; 2,4-Diketo-3-deoxy-L-fuconate; beta-L-Fucopyranose

## Modules complete in this genome
GDP-Man biosynthesis, Fru-6P => GDP-Man (M01000)

## Related pathways
Glycolysis / Gluconeogenesis; Galactose metabolism; Ascorbate and aldarate metabolism; Amino sugar and nucleotide sugar metabolism; Pyruvate metabolism
